Apolipoprotein A-V (gene APOA5, UniProt Q6Q788, HMDBP10986, locus 11q23); also called Apo-AV, ApoA-V, Apolipoprotein A5, Regeneration-associated protein 3 (part 17 of 46)

Organism: Homo sapiens

Associated metabolites
TG(14:1(9Z)/22:5(7Z,10Z,13Z,16Z,19Z)/20:2n6) (PMID 22718631); TG(14:1(9Z)/22:5(7Z,10Z,13Z,16Z,19Z)/20:3n6) (PMID 22718631); TG(14:1(9Z)/22:5(7Z,10Z,13Z,16Z,19Z)/20:4(5Z,8Z,11Z,14Z)) (PMID 22718631); TG(14:1(9Z)/22:5(7Z,10Z,13Z,16Z,19Z)/22:2(13Z,16Z)) (PMID 22718631); TG(14:1(9Z)/22:5(7Z,10Z,13Z,16Z,19Z)/22:4(7Z,10Z,13Z,16Z)) (PMID 22718631); TG(14:1(9Z)/22:5(7Z,10Z,13Z,16Z,19Z)/22:5(4Z,7Z,10Z,13Z,16Z)) (PMID 22718631); TG(14:1(9Z)/22:5(7Z,10Z,13Z,16Z,19Z)/18:3(9Z,12Z,15Z)) (PMID 22718631); TG(14:1(9Z)/22:5(7Z,10Z,13Z,16Z,19Z)/18:4(6Z,9Z,12Z,15Z)) (PMID 22718631); TG(14:1(9Z)/22:5(7Z,10Z,13Z,16Z,19Z)/20:4(8Z,11Z,14Z,17Z)) (PMID 22718631); TG(14:1(9Z)/22:5(7Z,10Z,13Z,16Z,19Z)/20:5(5Z,8Z,11Z,14Z,17Z)) (PMID 22718631); TG(14:1(9Z)/22:5(7Z,10Z,13Z,16Z,19Z)/22:5(7Z,10Z,13Z,16Z,19Z)) (PMID 22718631); TG(14:1(9Z)/22:5(7Z,10Z,13Z,16Z,19Z)/22:6(4Z,7Z,10Z,13Z,16Z,19Z)) (PMID 22718631); TG(14:1(9Z)/22:5(7Z,10Z,13Z,16Z,19Z)/O-18:0) (PMID 22718631); TG(14:1(9Z)/22:6(4Z,7Z,10Z,13Z,16Z,19Z)/14:1(9Z)) (PMID 22718631); TG(14:1(9Z)/22:6(4Z,7Z,10Z,13Z,16Z,19Z)/16:1(9Z)) (PMID 22718631); TG(14:1(9Z)/22:6(4Z,7Z,10Z,13Z,16Z,19Z)/18:1(11Z)) (PMID 22718631); TG(14:1(9Z)/22:6(4Z,7Z,10Z,13Z,16Z,19Z)/18:1(9Z)) (PMID 22718631); TG(14:1(9Z)/22:6(4Z,7Z,10Z,13Z,16Z,19Z)/20:1(11Z)) (PMID 22718631); TG(14:1(9Z)/22:6(4Z,7Z,10Z,13Z,16Z,19Z)/20:3(5Z,8Z,11Z)) (PMID 22718631); TG(14:1(9Z)/22:6(4Z,7Z,10Z,13Z,16Z,19Z)/22:1(13Z)) (PMID 22718631); TG(14:1(9Z)/22:6(4Z,7Z,10Z,13Z,16Z,19Z)/24:1(15Z)) (PMID 22718631); TG(14:1(9Z)/22:6(4Z,7Z,10Z,13Z,16Z,19Z)/18:2(9Z,12Z)) (PMID 22718631); TG(14:1(9Z)/22:6(4Z,7Z,10Z,13Z,16Z,19Z)/18:3(6Z,9Z,12Z)) (PMID 22718631); TG(14:1(9Z)/22:6(4Z,7Z,10Z,13Z,16Z,19Z)/20:2n6) (PMID 22718631); TG(14:1(9Z)/22:6(4Z,7Z,10Z,13Z,16Z,19Z)/20:3n6) (PMID 22718631); TG(14:1(9Z)/22:6(4Z,7Z,10Z,13Z,16Z,19Z)/20:4(5Z,8Z,11Z,14Z)) (PMID 22718631); TG(14:1(9Z)/22:6(4Z,7Z,10Z,13Z,16Z,19Z)/22:2(13Z,16Z)) (PMID 22718631); TG(14:1(9Z)/22:6(4Z,7Z,10Z,13Z,16Z,19Z)/22:4(7Z,10Z,13Z,16Z)) (PMID 22718631); TG(14:1(9Z)/22:6(4Z,7Z,10Z,13Z,16Z,19Z)/22:5(4Z,7Z,10Z,13Z,16Z)) (PMID 22718631); TG(14:1(9Z)/22:6(4Z,7Z,10Z,13Z,16Z,19Z)/18:3(9Z,12Z,15Z)) (PMID 22718631); TG(14:1(9Z)/22:6(4Z,7Z,10Z,13Z,16Z,19Z)/18:4(6Z,9Z,12Z,15Z)) (PMID 22718631); TG(14:1(9Z)/22:6(4Z,7Z,10Z,13Z,16Z,19Z)/20:4(8Z,11Z,14Z,17Z)) (PMID 22718631); TG(14:1(9Z)/22:6(4Z,7Z,10Z,13Z,16Z,19Z)/20:5(5Z,8Z,11Z,14Z,17Z)) (PMID 22718631); TG(14:1(9Z)/22:6(4Z,7Z,10Z,13Z,16Z,19Z)/22:5(7Z,10Z,13Z,16Z,19Z)) (PMID 22718631); TG(14:1(9Z)/22:6(4Z,7Z,10Z,13Z,16Z,19Z)/22:6(4Z,7Z,10Z,13Z,16Z,19Z)) (PMID 22718631); TG(14:1(9Z)/22:6(4Z,7Z,10Z,13Z,16Z,19Z)/O-18:0) (PMID 22718631); TG(14:1(9Z)/O-18:0/14:1(9Z)) (PMID 22718631); TG(14:1(9Z)/O-18:0/16:1(9Z)) (PMID 22718631); TG(14:1(9Z)/O-18:0/18:1(11Z)) (PMID 22718631); TG(14:1(9Z)/O-18:0/18:1(9Z)) (PMID 22718631); TG(14:1(9Z)/O-18:0/20:1(11Z)) (PMID 22718631); TG(14:1(9Z)/O-18:0/20:3(5Z,8Z,11Z)) (PMID 22718631); TG(14:1(9Z)/O-18:0/22:1(13Z)) (PMID 22718631); TG(14:1(9Z)/O-18:0/24:1(15Z)) (PMID 22718631); TG(14:1(9Z)/O-18:0/18:2(9Z,12Z)) (PMID 22718631); TG(14:1(9Z)/O-18:0/18:3(6Z,9Z,12Z)) (PMID 22718631); TG(14:1(9Z)/O-18:0/20:2n6) (PMID 22718631); TG(14:1(9Z)/O-18:0/20:3n6) (PMID 22718631); TG(14:1(9Z)/O-18:0/20:4(5Z,8Z,11Z,14Z)) (PMID 22718631); TG(14:1(9Z)/O-18:0/22:2(13Z,16Z)) (PMID 22718631); TG(14:1(9Z)/O-18:0/22:4(7Z,10Z,13Z,16Z)) (PMID 22718631); TG(14:1(9Z)/O-18:0/22:5(4Z,7Z,10Z,13Z,16Z)) (PMID 22718631); TG(14:1(9Z)/O-18:0/18:3(9Z,12Z,15Z)) (PMID 22718631); TG(14:1(9Z)/O-18:0/18:4(6Z,9Z,12Z,15Z)) (PMID 22718631); TG(14:1(9Z)/O-18:0/20:4(8Z,11Z,14Z,17Z)) (PMID 22718631); TG(14:1(9Z)/O-18:0/20:5(5Z,8Z,11Z,14Z,17Z)) (PMID 22718631); TG(14:1(9Z)/O-18:0/22:5(7Z,10Z,13Z,16Z,19Z)) (PMID 22718631); TG(14:1(9Z)/O-18:0/22:6(4Z,7Z,10Z,13Z,16Z,19Z)) (PMID 22718631); TG(16:1(9Z)/14:0/20:1(11Z)) (PMID 22718631); TG(16:1(9Z)/14:0/20:3(5Z,8Z,11Z)) (PMID 22718631); TG(16:1(9Z)/14:0/22:1(13Z)) (PMID 22718631); TG(16:1(9Z)/14:0/24:1(15Z)) (PMID 22718631); TG(16:1(9Z)/14:0/18:3(6Z,9Z,12Z)) (PMID 22718631); TG(16:1(9Z)/14:0/20:2n6) (PMID 22718631); TG(16:1(9Z)/14:0/20:3n6) (PMID 22718631); TG(16:1(9Z)/14:0/20:4(5Z,8Z,11Z,14Z)) (PMID 22718631); TG(16:1(9Z)/14:0/22:2(13Z,16Z)) (PMID 22718631); TG(16:1(9Z)/14:0/22:4(7Z,10Z,13Z,16Z)) (PMID 22718631); TG(16:1(9Z)/14:0/22:5(4Z,7Z,10Z,13Z,16Z)) (PMID 22718631); TG(16:1(9Z)/14:0/18:3(9Z,12Z,15Z)) (PMID 22718631); TG(16:1(9Z)/14:0/18:4(6Z,9Z,12Z,15Z)) (PMID 22718631); TG(16:1(9Z)/14:0/20:4(8Z,11Z,14Z,17Z)) (PMID 22718631); TG(16:1(9Z)/14:0/20:5(5Z,8Z,11Z,14Z,17Z)) (PMID 22718631); TG(16:1(9Z)/14:0/22:5(7Z,10Z,13Z,16Z,19Z)) (PMID 22718631); TG(16:1(9Z)/14:0/22:6(4Z,7Z,10Z,13Z,16Z,19Z)) (PMID 22718631); TG(16:1(9Z)/14:0/O-18:0) (PMID 22718631); TG(16:1(9Z)/15:0/16:1(9Z)) (PMID 22718631); TG(16:1(9Z)/15:0/18:1(11Z)) (PMID 22718631); TG(16:1(9Z)/15:0/18:1(9Z)) (PMID 22718631); TG(16:1(9Z)/15:0/20:1(11Z)) (PMID 22718631); TG(16:1(9Z)/15:0/20:3(5Z,8Z,11Z)) (PMID 22718631); TG(16:1(9Z)/15:0/22:1(13Z)) (PMID 22718631); TG(16:1(9Z)/15:0/24:1(15Z)) (PMID 22718631); TG(16:1(9Z)/15:0/18:2(9Z,12Z)) (PMID 22718631); TG(16:1(9Z)/15:0/18:3(6Z,9Z,12Z)) (PMID 22718631); TG(16:1(9Z)/15:0/20:2n6) (PMID 22718631); TG(16:1(9Z)/15:0/20:3n6) (PMID 22718631); TG(16:1(9Z)/15:0/20:4(5Z,8Z,11Z,14Z)) (PMID 22718631); TG(16:1(9Z)/15:0/22:2(13Z,16Z)) (PMID 22718631); TG(16:1(9Z)/15:0/22:4(7Z,10Z,13Z,16Z)) (PMID 22718631); TG(16:1(9Z)/15:0/22:5(4Z,7Z,10Z,13Z,16Z)) (PMID 22718631); TG(16:1(9Z)/15:0/18:3(9Z,12Z,15Z)) (PMID 22718631); TG(16:1(9Z)/15:0/18:4(6Z,9Z,12Z,15Z)) (PMID 22718631); TG(16:1(9Z)/15:0/20:4(8Z,11Z,14Z,17Z)) (PMID 22718631); TG(16:1(9Z)/15:0/20:5(5Z,8Z,11Z,14Z,17Z)) (PMID 22718631); TG(16:1(9Z)/15:0/22:5(7Z,10Z,13Z,16Z,19Z)) (PMID 22718631); TG(16:1(9Z)/15:0/22:6(4Z,7Z,10Z,13Z,16Z,19Z)) (PMID 22718631); TG(16:1(9Z)/15:0/O-18:0) (PMID 22718631); TG(16:1(9Z)/16:0/16:1(9Z)) (PMID 22718631); TG(16:1(9Z)/16:0/18:1(9Z)) (PMID 22718631); TG(16:1(9Z)/16:0/20:1(11Z)) (PMID 22718631); TG(16:1(9Z)/16:0/20:3(5Z,8Z,11Z)) (PMID 22718631); TG(16:1(9Z)/16:0/22:1(13Z)) (PMID 22718631); TG(16:1(9Z)/16:0/24:1(15Z)) (PMID 22718631); TG(16:1(9Z)/16:0/18:2(9Z,12Z)) (PMID 22718631); TG(16:1(9Z)/16:0/18:3(6Z,9Z,12Z)) (PMID 22718631); TG(16:1(9Z)/16:0/20:2n6) (PMID 22718631); TG(16:1(9Z)/16:0/20:3n6) (PMID 22718631); TG(16:1(9Z)/16:0/20:4(5Z,8Z,11Z,14Z)) (PMID 22718631); TG(16:1(9Z)/16:0/22:2(13Z,16Z)) (PMID 22718631); TG(16:1(9Z)/16:0/22:4(7Z,10Z,13Z,16Z)) (PMID 22718631); TG(16:1(9Z)/16:0/22:5(4Z,7Z,10Z,13Z,16Z)) (PMID 22718631); TG(16:1(9Z)/16:0/18:4(6Z,9Z,12Z,15Z)) (PMID 22718631); TG(16:1(9Z)/16:0/20:4(8Z,11Z,14Z,17Z)) (PMID 22718631); TG(16:1(9Z)/16:0/20:5(5Z,8Z,11Z,14Z,17Z)) (PMID 22718631); TG(16:1(9Z)/16:0/22:5(7Z,10Z,13Z,16Z,19Z)) (PMID 22718631); TG(16:1(9Z)/16:0/22:6(4Z,7Z,10Z,13Z,16Z,19Z)) (PMID 22718631); TG(16:1(9Z)/16:0/O-18:0) (PMID 22718631); TG(16:1(9Z)/18:0/16:1(9Z)) (PMID 22718631); TG(16:1(9Z)/18:0/20:3(5Z,8Z,11Z)) (PMID 22718631); TG(16:1(9Z)/18:0/22:1(13Z)) (PMID 22718631); TG(16:1(9Z)/18:0/24:1(15Z)) (PMID 22718631); TG(16:1(9Z)/18:0/18:3(6Z,9Z,12Z)) (PMID 22718631); TG(16:1(9Z)/18:0/20:2n6) (PMID 22718631); TG(16:1(9Z)/18:0/20:3n6) (PMID 22718631); TG(16:1(9Z)/18:0/22:2(13Z,16Z)) (PMID 22718631); TG(16:1(9Z)/18:0/22:4(7Z,10Z,13Z,16Z)) (PMID 22718631); TG(16:1(9Z)/18:0/22:5(4Z,7Z,10Z,13Z,16Z)) (PMID 22718631); TG(16:1(9Z)/18:0/18:3(9Z,12Z,15Z)) (PMID 22718631); TG(16:1(9Z)/18:0/18:4(6Z,9Z,12Z,15Z)) (PMID 22718631); TG(16:1(9Z)/18:0/20:4(8Z,11Z,14Z,17Z)) (PMID 22718631); TG(16:1(9Z)/18:0/20:5(5Z,8Z,11Z,14Z,17Z)) (PMID 22718631); TG(16:1(9Z)/18:0/22:5(7Z,10Z,13Z,16Z,19Z)) (PMID 22718631); TG(16:1(9Z)/18:0/22:6(4Z,7Z,10Z,13Z,16Z,19Z)) (PMID 22718631); TG(16:1(9Z)/18:0/O-18:0) (PMID 22718631); TG(16:1(9Z)/20:0/16:1(9Z)) (PMID 22718631); TG(16:1(9Z)/20:0/18:1(11Z)) (PMID 22718631); TG(16:1(9Z)/20:0/18:1(9Z)) (PMID 22718631); TG(16:1(9Z)/20:0/20:3(5Z,8Z,11Z)) (PMID 22718631); TG(16:1(9Z)/20:0/22:1(13Z)) (PMID 22718631); TG(16:1(9Z)/20:0/24:1(15Z)) (PMID 22718631); TG(16:1(9Z)/20:0/18:2(9Z,12Z)) (PMID 22718631); TG(16:1(9Z)/20:0/18:3(6Z,9Z,12Z)) (PMID 22718631); TG(16:1(9Z)/20:0/20:2n6) (PMID 22718631); TG(16:1(9Z)/20:0/20:3n6) (PMID 22718631); TG(16:1(9Z)/20:0/22:2(13Z,16Z)) (PMID 22718631); TG(16:1(9Z)/20:0/22:4(7Z,10Z,13Z,16Z)) (PMID 22718631); TG(16:1(9Z)/20:0/22:5(4Z,7Z,10Z,13Z,16Z)) (PMID 22718631); TG(16:1(9Z)/20:0/18:3(9Z,12Z,15Z)) (PMID 22718631); TG(16:1(9Z)/20:0/18:4(6Z,9Z,12Z,15Z)) (PMID 22718631); TG(16:1(9Z)/20:0/20:4(8Z,11Z,14Z,17Z)) (PMID 22718631); TG(16:1(9Z)/20:0/20:5(5Z,8Z,11Z,14Z,17Z)) (PMID 22718631); TG(16:1(9Z)/20:0/22:5(7Z,10Z,13Z,16Z,19Z)) (PMID 22718631); TG(16:1(9Z)/20:0/22:6(4Z,7Z,10Z,13Z,16Z,19Z)) (PMID 22718631); TG(16:1(9Z)/20:0/O-18:0) (PMID 22718631); TG(16:1(9Z)/22:0/16:1(9Z)) (PMID 22718631); TG(16:1(9Z)/22:0/18:1(11Z)) (PMID 22718631); TG(16:1(9Z)/22:0/18:1(9Z)) (PMID 22718631); TG(16:1(9Z)/22:0/20:1(11Z)) (PMID 22718631); TG(16:1(9Z)/22:0/20:3(5Z,8Z,11Z)) (PMID 22718631); TG(16:1(9Z)/22:0/22:1(13Z)) (PMID 22718631); TG(16:1(9Z)/22:0/24:1(15Z)) (PMID 22718631); TG(16:1(9Z)/22:0/18:2(9Z,12Z)) (PMID 22718631); TG(16:1(9Z)/22:0/18:3(6Z,9Z,12Z)) (PMID 22718631); TG(16:1(9Z)/22:0/20:2n6) (PMID 22718631); TG(16:1(9Z)/22:0/20:3n6) (PMID 22718631); TG(16:1(9Z)/22:0/20:4(5Z,8Z,11Z,14Z)) (PMID 22718631); TG(16:1(9Z)/22:0/22:2(13Z,16Z)) (PMID 22718631); TG(16:1(9Z)/22:0/22:4(7Z,10Z,13Z,16Z)) (PMID 22718631); TG(16:1(9Z)/22:0/22:5(4Z,7Z,10Z,13Z,16Z)) (PMID 22718631); TG(16:1(9Z)/22:0/18:3(9Z,12Z,15Z)) (PMID 22718631); TG(16:1(9Z)/22:0/18:4(6Z,9Z,12Z,15Z)) (PMID 22718631); TG(16:1(9Z)/22:0/20:4(8Z,11Z,14Z,17Z)) (PMID 22718631); TG(16:1(9Z)/22:0/20:5(5Z,8Z,11Z,14Z,17Z)) (PMID 22718631); TG(16:1(9Z)/22:0/22:5(7Z,10Z,13Z,16Z,19Z)) (PMID 22718631); TG(16:1(9Z)/22:0/22:6(4Z,7Z,10Z,13Z,16Z,19Z)) (PMID 22718631); TG(16:1(9Z)/22:0/O-18:0) (PMID 22718631); TG(16:1(9Z)/24:0/16:1(9Z)) (PMID 22718631); TG(16:1(9Z)/24:0/18:1(11Z)) (PMID 22718631); TG(16:1(9Z)/24:0/18:1(9Z)) (PMID 22718631); TG(16:1(9Z)/24:0/20:1(11Z)) (PMID 22718631); TG(16:1(9Z)/24:0/20:3(5Z,8Z,11Z)) (PMID 22718631); TG(16:1(9Z)/24:0/22:1(13Z)) (PMID 22718631); TG(16:1(9Z)/24:0/24:1(15Z)) (PMID 22718631); TG(16:1(9Z)/24:0/18:2(9Z,12Z)) (PMID 22718631); TG(16:1(9Z)/24:0/18:3(6Z,9Z,12Z)) (PMID 22718631); TG(16:1(9Z)/24:0/20:2n6) (PMID 22718631); TG(16:1(9Z)/24:0/20:3n6) (PMID 22718631); TG(16:1(9Z)/24:0/20:4(5Z,8Z,11Z,14Z)) (PMID 22718631); TG(16:1(9Z)/24:0/22:2(13Z,16Z)) (PMID 22718631); TG(16:1(9Z)/24:0/22:4(7Z,10Z,13Z,16Z)) (PMID 22718631); TG(16:1(9Z)/24:0/22:5(4Z,7Z,10Z,13Z,16Z)) (PMID 22718631); TG(16:1(9Z)/24:0/18:3(9Z,12Z,15Z)) (PMID 22718631); TG(16:1(9Z)/24:0/18:4(6Z,9Z,12Z,15Z)) (PMID 22718631); TG(16:1(9Z)/24:0/20:4(8Z,11Z,14Z,17Z)) (PMID 22718631); TG(16:1(9Z)/24:0/20:5(5Z,8Z,11Z,14Z,17Z)) (PMID 22718631); TG(16:1(9Z)/24:0/22:5(7Z,10Z,13Z,16Z,19Z)) (PMID 22718631); TG(16:1(9Z)/24:0/22:6(4Z,7Z,10Z,13Z,16Z,19Z)) (PMID 22718631); TG(16:1(9Z)/24:0/O-18:0) (PMID 22718631); TG(16:1(9Z)/14:1(9Z)/16:1(9Z)) (PMID 22718631); TG(16:1(9Z)/14:1(9Z)/18:1(11Z)) (PMID 22718631); TG(16:1(9Z)/14:1(9Z)/18:1(9Z)) (PMID 22718631); TG(16:1(9Z)/14:1(9Z)/20:1(11Z)) (PMID 22718631); TG(16:1(9Z)/14:1(9Z)/20:3(5Z,8Z,11Z)) (PMID 22718631); TG(16:1(9Z)/14:1(9Z)/22:1(13Z)) (PMID 22718631); TG(16:1(9Z)/14:1(9Z)/24:1(15Z)) (PMID 22718631); TG(16:1(9Z)/14:1(9Z)/18:2(9Z,12Z)) (PMID 22718631); TG(16:1(9Z)/14:1(9Z)/18:3(6Z,9Z,12Z)) (PMID 22718631); TG(16:1(9Z)/14:1(9Z)/20:2n6) (PMID 22718631); TG(16:1(9Z)/14:1(9Z)/20:3n6) (PMID 22718631); TG(16:1(9Z)/14:1(9Z)/20:4(5Z,8Z,11Z,14Z)) (PMID 22718631); TG(16:1(9Z)/14:1(9Z)/22:2(13Z,16Z)) (PMID 22718631); TG(16:1(9Z)/14:1(9Z)/22:4(7Z,10Z,13Z,16Z)) (PMID 22718631); TG(16:1(9Z)/14:1(9Z)/22:5(4Z,7Z,10Z,13Z,16Z)) (PMID 22718631); TG(16:1(9Z)/14:1(9Z)/18:3(9Z,12Z,15Z)) (PMID 22718631); TG(16:1(9Z)/14:1(9Z)/18:4(6Z,9Z,12Z,15Z)) (PMID 22718631); TG(16:1(9Z)/14:1(9Z)/20:4(8Z,11Z,14Z,17Z)) (PMID 22718631); TG(16:1(9Z)/14:1(9Z)/20:5(5Z,8Z,11Z,14Z,17Z)) (PMID 22718631); TG(16:1(9Z)/14:1(9Z)/22:5(7Z,10Z,13Z,16Z,19Z)) (PMID 22718631); TG(16:1(9Z)/14:1(9Z)/22:6(4Z,7Z,10Z,13Z,16Z,19Z)) (PMID 22718631); TG(16:1(9Z)/14:1(9Z)/O-18:0) (PMID 22718631); TG(16:1(9Z)/16:1(9Z)/18:1(11Z)) (PMID 22718631); TG(16:1(9Z)/16:1(9Z)/20:3(5Z,8Z,11Z)) (PMID 22718631); TG(16:1(9Z)/16:1(9Z)/22:1(13Z)) (PMID 22718631); TG(16:1(9Z)/16:1(9Z)/24:1(15Z)) (PMID 22718631); TG(16:1(9Z)/16:1(9Z)/18:3(6Z,9Z,12Z)) (PMID 22718631); TG(16:1(9Z)/16:1(9Z)/20:2n6) (PMID 22718631); TG(16:1(9Z)/16:1(9Z)/20:3n6) (PMID 22718631); TG(16:1(9Z)/16:1(9Z)/22:2(13Z,16Z)) (PMID 22718631); TG(16:1(9Z)/16:1(9Z)/22:4(7Z,10Z,13Z,16Z)) (PMID 22718631); TG(16:1(9Z)/16:1(9Z)/22:5(4Z,7Z,10Z,13Z,16Z)) (PMID 22718631); TG(16:1(9Z)/16:1(9Z)/18:3(9Z,12Z,15Z)) (PMID 22718631); TG(16:1(9Z)/16:1(9Z)/18:4(6Z,9Z,12Z,15Z)) (PMID 22718631); TG(16:1(9Z)/16:1(9Z)/20:4(8Z,11Z,14Z,17Z)) (PMID 22718631); TG(16:1(9Z)/16:1(9Z)/20:5(5Z,8Z,11Z,14Z,17Z)) (PMID 22718631); TG(16:1(9Z)/16:1(9Z)/22:5(7Z,10Z,13Z,16Z,19Z)) (PMID 22718631); TG(16:1(9Z)/16:1(9Z)/22:6(4Z,7Z,10Z,13Z,16Z,19Z)) (PMID 22718631); TG(16:1(9Z)/16:1(9Z)/O-18:0) (PMID 22718631); TG(16:1(9Z)/18:1(11Z)/16:1(9Z)) (PMID 22718631); TG(16:1(9Z)/18:1(11Z)/18:1(11Z)) (PMID 22718631); TG(16:1(9Z)/18:1(11Z)/18:1(9Z)) (PMID 22718631); TG(16:1(9Z)/18:1(11Z)/20:1(11Z)) (PMID 22718631); TG(16:1(9Z)/18:1(11Z)/20:3(5Z,8Z,11Z)) (PMID 22718631); TG(16:1(9Z)/18:1(11Z)/22:1(13Z)) (PMID 22718631); TG(16:1(9Z)/18:1(11Z)/24:1(15Z)) (PMID 22718631); TG(16:1(9Z)/18:1(11Z)/18:2(9Z,12Z)) (PMID 22718631); TG(16:1(9Z)/18:1(11Z)/18:3(6Z,9Z,12Z)) (PMID 22718631); TG(16:1(9Z)/18:1(11Z)/20:2n6) (PMID 22718631); TG(16:1(9Z)/18:1(11Z)/20:3n6) (PMID 22718631); TG(16:1(9Z)/18:1(11Z)/20:4(5Z,8Z,11Z,14Z)) (PMID 22718631); TG(16:1(9Z)/18:1(11Z)/22:2(13Z,16Z)) (PMID 22718631); TG(16:1(9Z)/18:1(11Z)/22:4(7Z,10Z,13Z,16Z)) (PMID 22718631); TG(16:1(9Z)/18:1(11Z)/22:5(4Z,7Z,10Z,13Z,16Z)) (PMID 22718631); TG(16:1(9Z)/18:1(11Z)/18:3(9Z,12Z,15Z)) (PMID 22718631); TG(16:1(9Z)/18:1(11Z)/18:4(6Z,9Z,12Z,15Z)) (PMID 22718631); TG(16:1(9Z)/18:1(11Z)/20:4(8Z,11Z,14Z,17Z)) (PMID 22718631); TG(16:1(9Z)/18:1(11Z)/20:5(5Z,8Z,11Z,14Z,17Z)) (PMID 22718631); TG(16:1(9Z)/18:1(11Z)/22:5(7Z,10Z,13Z,16Z,19Z)) (PMID 22718631); TG(16:1(9Z)/18:1(11Z)/22:6(4Z,7Z,10Z,13Z,16Z,19Z)) (PMID 22718631); TG(16:1(9Z)/18:1(11Z)/O-18:0) (PMID 22718631); TG(16:1(9Z)/18:1(9Z)/16:1(9Z)) (PMID 22718631); TG(16:1(9Z)/18:1(9Z)/18:1(11Z)) (PMID 22718631); TG(16:1(9Z)/18:1(9Z)/20:3(5Z,8Z,11Z)) (PMID 22718631); TG(16:1(9Z)/18:1(9Z)/22:1(13Z)) (PMID 22718631); TG(16:1(9Z)/18:1(9Z)/24:1(15Z)) (PMID 22718631); TG(16:1(9Z)/18:1(9Z)/18:3(6Z,9Z,12Z)) (PMID 22718631); TG(16:1(9Z)/18:1(9Z)/20:2n6) (PMID 22718631); TG(16:1(9Z)/18:1(9Z)/20:3n6) (PMID 22718631); TG(16:1(9Z)/18:1(9Z)/22:2(13Z,16Z)) (PMID 22718631); TG(16:1(9Z)/18:1(9Z)/22:4(7Z,10Z,13Z,16Z)) (PMID 22718631); TG(16:1(9Z)/18:1(9Z)/22:5(4Z,7Z,10Z,13Z,16Z)) (PMID 22718631); TG(16:1(9Z)/18:1(9Z)/18:3(9Z,12Z,15Z)) (PMID 22718631); TG(16:1(9Z)/18:1(9Z)/18:4(6Z,9Z,12Z,15Z)) (PMID 22718631); TG(16:1(9Z)/18:1(9Z)/20:4(8Z,11Z,14Z,17Z)) (PMID 22718631); TG(16:1(9Z)/18:1(9Z)/20:5(5Z,8Z,11Z,14Z,17Z)) (PMID 22718631); TG(16:1(9Z)/18:1(9Z)/22:5(7Z,10Z,13Z,16Z,19Z)) (PMID 22718631); TG(16:1(9Z)/18:1(9Z)/22:6(4Z,7Z,10Z,13Z,16Z,19Z)) (PMID 22718631); TG(16:1(9Z)/18:1(9Z)/O-18:0) (PMID 22718631); TG(16:1(9Z)/20:1(11Z)/16:1(9Z)) (PMID 22718631); TG(16:1(9Z)/20:1(11Z)/18:1(11Z)) (PMID 22718631); TG(16:1(9Z)/20:1(11Z)/18:1(9Z)) (PMID 22718631); TG(16:1(9Z)/20:1(11Z)/20:3(5Z,8Z,11Z)) (PMID 22718631); TG(16:1(9Z)/20:1(11Z)/22:1(13Z)) (PMID 22718631); TG(16:1(9Z)/20:1(11Z)/24:1(15Z)) (PMID 22718631); TG(16:1(9Z)/20:1(11Z)/18:2(9Z,12Z)) (PMID 22718631); TG(16:1(9Z)/20:1(11Z)/18:3(6Z,9Z,12Z)) (PMID 22718631); TG(16:1(9Z)/20:1(11Z)/20:2n6) (PMID 22718631); TG(16:1(9Z)/20:1(11Z)/20:3n6) (PMID 22718631); TG(16:1(9Z)/20:1(11Z)/22:2(13Z,16Z)) (PMID 22718631); TG(16:1(9Z)/20:1(11Z)/22:4(7Z,10Z,13Z,16Z)) (PMID 22718631); TG(16:1(9Z)/20:1(11Z)/22:5(4Z,7Z,10Z,13Z,16Z)) (PMID 22718631); TG(16:1(9Z)/20:1(11Z)/18:3(9Z,12Z,15Z)) (PMID 22718631); TG(16:1(9Z)/20:1(11Z)/18:4(6Z,9Z,12Z,15Z)) (PMID 22718631); TG(16:1(9Z)/20:1(11Z)/20:4(8Z,11Z,14Z,17Z)) (PMID 22718631); TG(16:1(9Z)/20:1(11Z)/20:5(5Z,8Z,11Z,14Z,17Z)) (PMID 22718631); TG(16:1(9Z)/20:1(11Z)/22:5(7Z,10Z,13Z,16Z,19Z)) (PMID 22718631); TG(16:1(9Z)/20:1(11Z)/22:6(4Z,7Z,10Z,13Z,16Z,19Z)) (PMID 22718631); TG(16:1(9Z)/20:1(11Z)/O-18:0) (PMID 22718631); TG(16:1(9Z)/20:3(5Z,8Z,11Z)/16:1(9Z)) (PMID 22718631); TG(16:1(9Z)/20:3(5Z,8Z,11Z)/18:1(11Z)) (PMID 22718631); TG(16:1(9Z)/20:3(5Z,8Z,11Z)/18:1(9Z)) (PMID 22718631); TG(16:1(9Z)/20:3(5Z,8Z,11Z)/20:1(11Z)) (PMID 22718631); TG(16:1(9Z)/20:3(5Z,8Z,11Z)/20:3(5Z,8Z,11Z)) (PMID 22718631); TG(16:1(9Z)/20:3(5Z,8Z,11Z)/22:1(13Z)) (PMID 22718631); TG(16:1(9Z)/20:3(5Z,8Z,11Z)/24:1(15Z)) (PMID 22718631); TG(16:1(9Z)/20:3(5Z,8Z,11Z)/18:2(9Z,12Z)) (PMID 22718631); TG(16:1(9Z)/20:3(5Z,8Z,11Z)/18:3(6Z,9Z,12Z)) (PMID 22718631); TG(16:1(9Z)/20:3(5Z,8Z,11Z)/20:2n6) (PMID 22718631); TG(16:1(9Z)/20:3(5Z,8Z,11Z)/20:3n6) (PMID 22718631); TG(16:1(9Z)/20:3(5Z,8Z,11Z)/20:4(5Z,8Z,11Z,14Z)) (PMID 22718631); TG(16:1(9Z)/20:3(5Z,8Z,11Z)/22:2(13Z,16Z)) (PMID 22718631); TG(16:1(9Z)/20:3(5Z,8Z,11Z)/22:4(7Z,10Z,13Z,16Z)) (PMID 22718631); TG(16:1(9Z)/20:3(5Z,8Z,11Z)/22:5(4Z,7Z,10Z,13Z,16Z)) (PMID 22718631); TG(16:1(9Z)/20:3(5Z,8Z,11Z)/18:3(9Z,12Z,15Z)) (PMID 22718631); TG(16:1(9Z)/20:3(5Z,8Z,11Z)/18:4(6Z,9Z,12Z,15Z)) (PMID 22718631); TG(16:1(9Z)/20:3(5Z,8Z,11Z)/20:4(8Z,11Z,14Z,17Z)) (PMID 22718631); TG(16:1(9Z)/20:3(5Z,8Z,11Z)/20:5(5Z,8Z,11Z,14Z,17Z)) (PMID 22718631); TG(16:1(9Z)/20:3(5Z,8Z,11Z)/22:5(7Z,10Z,13Z,16Z,19Z)) (PMID 22718631); TG(16:1(9Z)/20:3(5Z,8Z,11Z)/22:6(4Z,7Z,10Z,13Z,16Z,19Z)) (PMID 22718631); TG(16:1(9Z)/20:3(5Z,8Z,11Z)/O-18:0) (PMID 22718631); TG(16:1(9Z)/22:1(13Z)/16:1(9Z)) (PMID 22718631); TG(16:1(9Z)/22:1(13Z)/18:1(11Z)) (PMID 22718631); TG(16:1(9Z)/22:1(13Z)/18:1(9Z)) (PMID 22718631); TG(16:1(9Z)/22:1(13Z)/20:1(11Z)) (PMID 22718631); TG(16:1(9Z)/22:1(13Z)/20:3(5Z,8Z,11Z)) (PMID 22718631); TG(16:1(9Z)/22:1(13Z)/22:1(13Z)) (PMID 22718631); TG(16:1(9Z)/22:1(13Z)/24:1(15Z)) (PMID 22718631); TG(16:1(9Z)/22:1(13Z)/18:2(9Z,12Z)) (PMID 22718631); TG(16:1(9Z)/22:1(13Z)/18:3(6Z,9Z,12Z)) (PMID 22718631); TG(16:1(9Z)/22:1(13Z)/20:2n6) (PMID 22718631); TG(16:1(9Z)/22:1(13Z)/20:3n6) (PMID 22718631); TG(16:1(9Z)/22:1(13Z)/20:4(5Z,8Z,11Z,14Z)) (PMID 22718631); TG(16:1(9Z)/22:1(13Z)/22:2(13Z,16Z)) (PMID 22718631); TG(16:1(9Z)/22:1(13Z)/22:4(7Z,10Z,13Z,16Z)) (PMID 22718631); TG(16:1(9Z)/22:1(13Z)/22:5(4Z,7Z,10Z,13Z,16Z)) (PMID 22718631); TG(16:1(9Z)/22:1(13Z)/18:3(9Z,12Z,15Z)) (PMID 22718631); TG(16:1(9Z)/22:1(13Z)/18:4(6Z,9Z,12Z,15Z)) (PMID 22718631); TG(16:1(9Z)/22:1(13Z)/20:4(8Z,11Z,14Z,17Z)) (PMID 22718631); TG(16:1(9Z)/22:1(13Z)/20:5(5Z,8Z,11Z,14Z,17Z)) (PMID 22718631); TG(16:1(9Z)/22:1(13Z)/22:5(7Z,10Z,13Z,16Z,19Z)) (PMID 22718631); TG(16:1(9Z)/22:1(13Z)/22:6(4Z,7Z,10Z,13Z,16Z,19Z)) (PMID 22718631); TG(16:1(9Z)/22:1(13Z)/O-18:0) (PMID 22718631); TG(16:1(9Z)/24:1(15Z)/16:1(9Z)) (PMID 22718631); TG(16:1(9Z)/24:1(15Z)/18:1(11Z)) (PMID 22718631); TG(16:1(9Z)/24:1(15Z)/18:1(9Z)) (PMID 22718631); TG(16:1(9Z)/24:1(15Z)/20:1(11Z)) (PMID 22718631); TG(16:1(9Z)/24:1(15Z)/20:3(5Z,8Z,11Z)) (PMID 22718631); TG(16:1(9Z)/24:1(15Z)/22:1(13Z)) (PMID 22718631); TG(16:1(9Z)/24:1(15Z)/24:1(15Z)) (PMID 22718631); TG(16:1(9Z)/24:1(15Z)/18:2(9Z,12Z)) (PMID 22718631); TG(16:1(9Z)/24:1(15Z)/18:3(6Z,9Z,12Z)) (PMID 22718631); TG(16:1(9Z)/24:1(15Z)/20:2n6) (PMID 22718631); TG(16:1(9Z)/24:1(15Z)/20:3n6) (PMID 22718631); TG(16:1(9Z)/24:1(15Z)/20:4(5Z,8Z,11Z,14Z)) (PMID 22718631); TG(16:1(9Z)/24:1(15Z)/22:2(13Z,16Z)) (PMID 22718631); TG(16:1(9Z)/24:1(15Z)/22:4(7Z,10Z,13Z,16Z)) (PMID 22718631); TG(16:1(9Z)/24:1(15Z)/22:5(4Z,7Z,10Z,13Z,16Z)) (PMID 22718631); TG(16:1(9Z)/24:1(15Z)/18:3(9Z,12Z,15Z)) (PMID 22718631); TG(16:1(9Z)/24:1(15Z)/18:4(6Z,9Z,12Z,15Z)) (PMID 22718631); TG(16:1(9Z)/24:1(15Z)/20:4(8Z,11Z,14Z,17Z)) (PMID 22718631); TG(16:1(9Z)/24:1(15Z)/20:5(5Z,8Z,11Z,14Z,17Z)) (PMID 22718631); TG(16:1(9Z)/24:1(15Z)/22:5(7Z,10Z,13Z,16Z,19Z)) (PMID 22718631); TG(16:1(9Z)/24:1(15Z)/22:6(4Z,7Z,10Z,13Z,16Z,19Z)) (PMID 22718631); TG(16:1(9Z)/24:1(15Z)/O-18:0) (PMID 22718631); TG(16:1(9Z)/18:2(9Z,12Z)/16:1(9Z)) (PMID 22718631); TG(16:1(9Z)/18:2(9Z,12Z)/18:1(11Z)) (PMID 22718631); TG(16:1(9Z)/18:2(9Z,12Z)/18:1(9Z)) (PMID 22718631); TG(16:1(9Z)/18:2(9Z,12Z)/20:3(5Z,8Z,11Z)) (PMID 22718631); TG(16:1(9Z)/18:2(9Z,12Z)/22:1(13Z)) (PMID 22718631); TG(16:1(9Z)/18:2(9Z,12Z)/24:1(15Z)) (PMID 22718631); TG(16:1(9Z)/18:2(9Z,12Z)/18:3(6Z,9Z,12Z)) (PMID 22718631); TG(16:1(9Z)/18:2(9Z,12Z)/20:2n6) (PMID 22718631); TG(16:1(9Z)/18:2(9Z,12Z)/20:3n6) (PMID 22718631); TG(16:1(9Z)/18:2(9Z,12Z)/22:2(13Z,16Z)) (PMID 22718631); TG(16:1(9Z)/18:2(9Z,12Z)/22:4(7Z,10Z,13Z,16Z)) (PMID 22718631); TG(16:1(9Z)/18:2(9Z,12Z)/22:5(4Z,7Z,10Z,13Z,16Z)) (PMID 22718631); TG(16:1(9Z)/18:2(9Z,12Z)/18:3(9Z,12Z,15Z)) (PMID 22718631); TG(16:1(9Z)/18:2(9Z,12Z)/18:4(6Z,9Z,12Z,15Z)) (PMID 22718631); TG(16:1(9Z)/18:2(9Z,12Z)/20:4(8Z,11Z,14Z,17Z)) (PMID 22718631); TG(16:1(9Z)/18:2(9Z,12Z)/20:5(5Z,8Z,11Z,14Z,17Z)) (PMID 22718631); TG(16:1(9Z)/18:2(9Z,12Z)/22:5(7Z,10Z,13Z,16Z,19Z)) (PMID 22718631); TG(16:1(9Z)/18:2(9Z,12Z)/22:6(4Z,7Z,10Z,13Z,16Z,19Z)) (PMID 22718631); TG(16:1(9Z)/18:2(9Z,12Z)/O-18:0) (PMID 22718631); TG(16:1(9Z)/18:3(6Z,9Z,12Z)/16:1(9Z)) (PMID 22718631); TG(16:1(9Z)/18:3(6Z,9Z,12Z)/18:1(11Z)) (PMID 22718631); TG(16:1(9Z)/18:3(6Z,9Z,12Z)/18:1(9Z)) (PMID 22718631); TG(16:1(9Z)/18:3(6Z,9Z,12Z)/20:1(11Z)) (PMID 22718631); TG(16:1(9Z)/18:3(6Z,9Z,12Z)/20:3(5Z,8Z,11Z)) (PMID 22718631); TG(16:1(9Z)/18:3(6Z,9Z,12Z)/22:1(13Z)) (PMID 22718631); TG(16:1(9Z)/18:3(6Z,9Z,12Z)/24:1(15Z)) (PMID 22718631); TG(16:1(9Z)/18:3(6Z,9Z,12Z)/18:2(9Z,12Z)) (PMID 22718631); TG(16:1(9Z)/18:3(6Z,9Z,12Z)/18:3(6Z,9Z,12Z)) (PMID 22718631); TG(16:1(9Z)/18:3(6Z,9Z,12Z)/20:2n6) (PMID 22718631); TG(16:1(9Z)/18:3(6Z,9Z,12Z)/20:3n6) (PMID 22718631); TG(16:1(9Z)/18:3(6Z,9Z,12Z)/20:4(5Z,8Z,11Z,14Z)) (PMID 22718631); TG(16:1(9Z)/18:3(6Z,9Z,12Z)/22:2(13Z,16Z)) (PMID 22718631); TG(16:1(9Z)/18:3(6Z,9Z,12Z)/22:4(7Z,10Z,13Z,16Z)) (PMID 22718631); TG(16:1(9Z)/18:3(6Z,9Z,12Z)/22:5(4Z,7Z,10Z,13Z,16Z)) (PMID 22718631); TG(16:1(9Z)/18:3(6Z,9Z,12Z)/18:3(9Z,12Z,15Z)) (PMID 22718631); TG(16:1(9Z)/18:3(6Z,9Z,12Z)/18:4(6Z,9Z,12Z,15Z)) (PMID 22718631)